Transport in Clostridiales bacterium UBA7273 / Firmicutes bacterium CAG:240 (metagenomic species pangenome msp_0106)
Subsystem of Gut microbiome atlas model msp_0106, a genome-scale metabolic model of Clostridiales bacterium UBA7273 / Firmicutes bacterium CAG:240 (metagenomic species pangenome msp_0106). It holds 158 reactions.
The model file names no subsystems; reactions are grouped by the subsystem or pathway that their identifiers have in BiGG, VMH, KEGG or MetaCyc, so a group may be only a fragment of its pathway.

- Cl- [boundary] <=> Cl- [cytosol]. t_Cl, no gene assigned.
- Sulfate [boundary] <=> Sulfate [cytosol]. t_Sulfate, no gene assigned.
- Cu2+ [boundary] <=> Cu2+ [cytosol]. t_Cu2+, no gene assigned.
- Mg [boundary] <=> Mg [cytosol]. t_Mg, no gene assigned.
- Ca2+ [boundary] <=> Ca2+ [cytosol]. t_Ca2+, no gene assigned.
- NH3 [boundary] <=> NH3 [cytosol]. t_NH3, no gene assigned.
- H2O [boundary] <=> H2O [cytosol]. t_H2O, no gene assigned.
- Biomass [boundary] <=> Biomass [cytosol]. t_Biomass, no gene assigned.
- Butyrate [boundary] <=> Butyrate [cytosol]. t_Butyrate, no gene assigned.
- D-Lactate [boundary] <=> D-Lactate [cytosol]. t_D-Lactate, no gene assigned.
- Ethanol [boundary] <=> Ethanol [cytosol]. t_Ethanol, no gene assigned.
- Formate [boundary] <=> Formate [cytosol]. t_Formate, no gene assigned.
- H2 [boundary] <=> H2 [cytosol]. t_H2, no gene assigned.
- L-Lactate [boundary] <=> L-Lactate [cytosol]. t_L-Lactate, no gene assigned.
- Nitrite [boundary] <=> Nitrite [cytosol]. t_Nitrite, no gene assigned.
- Phosphate [boundary] <=> Phosphate [cytosol]. t_Phosphate, no gene assigned.
- Propionate [boundary] <=> Propionate [cytosol]. t_Propionate, no gene assigned.
- O2 [boundary] <=> O2 [cytosol]. t_O2, no gene assigned.
- D-Glucose [boundary] <=> D-Glucose [cytosol]. t_D-Glucose, no gene assigned.
- CO2 [boundary] <=> CO2 [cytosol]. t_CO2, no gene assigned.
- Acetate [boundary] <=> Acetate [cytosol]. t_Acetate, no gene assigned.
- Succinate [boundary] <=> Succinate [cytosol]. t_Succinate, no gene assigned.
- H2S [boundary] <=> H2S [cytosol]. t_H2S, no gene assigned.
- Fe2+ [boundary] <=> Fe2+ [cytosol]. t_Fe2, no gene assigned.
- fe3 [boundary] <=> fe3 [cytosol]. t_fe3, no gene assigned.
- Acetaldehyde [boundary] <=> Acetaldehyde [cytosol]. t_Acetaldehyde, no gene assigned.
- Adenosine [boundary] <=> Adenosine [cytosol]. t_Adenosine, no gene assigned.
- AMP [boundary] <=> AMP [cytosol]. t_AMP, no gene assigned.
- Amylotriose [boundary] <=> Amylotriose [cytosol]. t_Amylotriose, no gene assigned.
- BIOT [boundary] <=> BIOT [cytosol]. t_BIOT, no gene assigned.
- Choline [boundary] <=> Choline [cytosol]. t_Choline, no gene assigned.
- Cytidine [boundary] <=> Cytidine [cytosol]. t_Cytidine, no gene assigned.
- Cytosine [boundary] <=> Cytosine [cytosol]. t_Cytosine, no gene assigned.
- D-Alanine [boundary] <=> D-Alanine [cytosol]. t_DAlanine, no gene assigned.
- Deoxyadenosine [boundary] <=> Deoxyadenosine [cytosol]. t_Deoxyadenosine, no gene assigned.
- Deoxycytidine [boundary] <=> Deoxycytidine [cytosol]. t_Deoxycytidine, no gene assigned.
- Deoxyguanosine [boundary] <=> Deoxyguanosine [cytosol]. t_Deoxyguanosine, no gene assigned.
- Deoxyinosine [boundary] <=> Deoxyinosine [cytosol]. t_Deoxyinosine, no gene assigned.
- Deoxyuridine [boundary] <=> Deoxyuridine [cytosol]. t_Deoxyuridine, no gene assigned.
- D-Ribose [boundary] <=> D-Ribose [cytosol]. t_DRibose, no gene assigned.
- D-Serine [boundary] <=> D-Serine [cytosol]. t_DSerine, no gene assigned.
- GLUM [boundary] <=> GLUM [cytosol]. t_GLUM, no gene assigned.
- Glycerol [boundary] <=> Glycerol [cytosol]. t_Glycerol, no gene assigned.
- GSH [boundary] <=> GSH [cytosol]. t_GSH, no gene assigned.
- Guanine [boundary] <=> Guanine [cytosol]. t_Guanine, no gene assigned.
- H2S2O3 [boundary] <=> H2S2O3 [cytosol]. t_H2S2O3, no gene assigned.
- Heme [boundary] <=> Heme [cytosol]. t_Heme, no gene assigned.
- Homocysteine [boundary] <=> Homocysteine [cytosol]. t_Homocysteine, no gene assigned.
- HYXN [boundary] <=> HYXN [cytosol]. t_HYXN, no gene assigned.
- Inosine [boundary] <=> Inosine [cytosol]. t_Inosine, no gene assigned.
- LACT [boundary] <=> LACT [cytosol]. t_LACT, no gene assigned.
- L-Alanine [boundary] <=> L-Alanine [cytosol]. t_LAlanine, no gene assigned.
- L-Arabinose [boundary] <=> L-Arabinose [cytosol]. t_LArabinose, no gene assigned.
- L-Arginine [boundary] <=> L-Arginine [cytosol]. t_LArginine, no gene assigned.
- L-Asparagine [boundary] <=> L-Asparagine [cytosol]. t_LAsparagine, no gene assigned.
- L-Aspartate [boundary] <=> L-Aspartate [cytosol]. t_LAspartate, no gene assigned.
- L-Cysteine [boundary] <=> L-Cysteine [cytosol]. t_LCysteine, no gene assigned.
- L-Glutamate [boundary] <=> L-Glutamate [cytosol]. t_LGlutamate, no gene assigned.
- L-Glutamine [boundary] <=> L-Glutamine [cytosol]. t_LGlutamine, no gene assigned.
- L-Histidine [boundary] <=> L-Histidine [cytosol]. t_LHistidine, no gene assigned.
- L-Inositol [boundary] <=> L-Inositol [cytosol]. t_LInositol, no gene assigned.
- L-Isoleucine [boundary] <=> L-Isoleucine [cytosol]. t_LIsoleucine, no gene assigned.
- L-Leucine [boundary] <=> L-Leucine [cytosol]. t_LLeucine, no gene assigned.
- L-Lysine [boundary] <=> L-Lysine [cytosol]. t_LLysine, no gene assigned.
- L-Methionine [boundary] <=> L-Methionine [cytosol]. t_LMethionine, no gene assigned.
- L-Phenylalanine [boundary] <=> L-Phenylalanine [cytosol]. t_LPhenylalanine, no gene assigned.
- L-Threonine [boundary] <=> L-Threonine [cytosol]. t_LThreonine, no gene assigned.
- L-Tryptophan [boundary] <=> L-Tryptophan [cytosol]. t_LTryptophan, no gene assigned.
- L-Tyrosine [boundary] <=> L-Tyrosine [cytosol]. t_LTyrosine, no gene assigned.
- L-Valine [boundary] <=> L-Valine [cytosol]. t_LValine, no gene assigned.
- Maltose [boundary] <=> Maltose [cytosol]. t_Maltose, no gene assigned.
- Niacin [boundary] <=> Niacin [cytosol]. t_Niacin, no gene assigned.
- Ornithine [boundary] <=> Ornithine [cytosol]. t_Ornithine, no gene assigned.
- PPi [boundary] <=> PPi [cytosol]. t_PPi, no gene assigned.
- Pyridoxol [boundary] <=> Pyridoxol [cytosol]. t_Pyridoxol, no gene assigned.
- XAN [boundary] <=> XAN [cytosol]. t_XAN, no gene assigned.
- (R)-3-Hydroxybutanoate [boundary] <=> (R)-3-Hydroxybutanoate [cytosol]. t_(R)3Hydroxybutanoate, no gene assigned.
- 1,3-Propanediol [boundary] <=> 1,3-Propanediol [cytosol]. t_1,3Propanediol, no gene assigned.
- 5'-Deoxyadenosine [boundary] <=> 5'-Deoxyadenosine [cytosol]. t_5Deoxyadenosine, no gene assigned.
- Acetoacetate [boundary] <=> Acetoacetate [cytosol]. t_Acetoacetate, no gene assigned.
- Citrate [boundary] <=> Citrate [cytosol]. t_Citrate, no gene assigned.
- Cys-Gly [boundary] <=> Cys-Gly [cytosol]. t_CysGly, no gene assigned.
- Dulcose [boundary] <=> Dulcose [cytosol]. t_Dulcose, no gene assigned.
- Glycine [boundary] <=> Glycine [cytosol]. t_Glycine, no gene assigned.
- Glycolaldehyde [boundary] <=> Glycolaldehyde [cytosol]. t_Glycolaldehyde, no gene assigned.
- L-Proline [boundary] <=> L-Proline [cytosol]. t_LProline, no gene assigned.
- Maltohexaose [boundary] <=> Maltohexaose [cytosol]. t_Maltohexaose, no gene assigned.
- Methanol [boundary] <=> Methanol [cytosol]. t_Methanol, no gene assigned.
- N-Acetyl-D-glucosamine [boundary] <=> N-Acetyl-D-glucosamine [cytosol]. t_NAcetylDglucosamine, no gene assigned.
- PM [boundary] <=> PM [cytosol]. t_PM, no gene assigned.
- Putrescine [boundary] <=> Putrescine [cytosol]. t_Putrescine, no gene assigned.
- Pyridoxal [boundary] <=> Pyridoxal [cytosol]. t_Pyridoxal, no gene assigned.
- Riboflavin [boundary] <=> Riboflavin [cytosol]. t_Riboflavin, no gene assigned.
- Sorbitol [boundary] <=> Sorbitol [cytosol]. t_Sorbitol, no gene assigned.
- Spermidine [boundary] <=> Spermidine [cytosol]. t_Spermidine, no gene assigned.
- Sucrose [boundary] <=> Sucrose [cytosol]. t_Sucrose, no gene assigned.
- Taurine [boundary] <=> Taurine [cytosol]. t_Taurine, no gene assigned.
- Thiamin [boundary] <=> Thiamin [cytosol]. t_Thiamin, no gene assigned.
- Thymidine [boundary] <=> Thymidine [cytosol]. t_Thymidine, no gene assigned.
- Tryptamine [boundary] <=> Tryptamine [cytosol]. t_Tryptamine, no gene assigned.
- Tyramine [boundary] <=> Tyramine [cytosol]. t_Tyramine, no gene assigned.
- Uracil [boundary] <=> Uracil [cytosol]. t_Uracil, no gene assigned.
- Uridine [boundary] <=> Uridine [cytosol]. t_Uridine, no gene assigned.
- Mn2+ [boundary] <=> Mn2+ [cytosol]. t_Mn2+, no gene assigned.
- Formaldehyde [boundary] <=> Formaldehyde [cytosol]. t_Formaldehyde, no gene assigned.
- Fumarate [boundary] <=> Fumarate [cytosol]. t_Fumarate, no gene assigned.
- Oxidized glutathione [boundary] <=> Oxidized glutathione [cytosol]. t_Oxidized glutathione, no gene assigned.
- Adenine [boundary] <=> Adenine [cytosol]. t_Adenine, no gene assigned.
- Nicotinamide [boundary] <=> Nicotinamide [cytosol]. t_Nicotinamide, no gene assigned.
- 4-Hydroxybenzoate [boundary] <=> 4-Hydroxybenzoate [cytosol]. t_4-Hydroxybenzoate, no gene assigned.
- Co2+ [boundary] <=> Co2+ [cytosol]. t_Co2+, no gene assigned.
- D-Glutamate [boundary] <=> D-Glutamate [cytosol]. t_D-Glutamate, no gene assigned.
- Chorismate [boundary] <=> Chorismate [cytosol]. t_Chorismate, no gene assigned.
- Folate [boundary] <=> Folate [cytosol]. t_Folate, no gene assigned.
- N-Acetyl-D-mannosamine [boundary] <=> N-Acetyl-D-mannosamine [cytosol]. t_N-Acetyl-D-mannosamine, no gene assigned.
- Siroheme [boundary] <=> Siroheme [cytosol]. t_Siroheme, no gene assigned.
- Menaquinone 7 [boundary] <=> Menaquinone 7 [cytosol]. t_Menaquinone 7, no gene assigned.
- NADH [cytosol] + 5 H+ [cytosol] + Menaquinone 7 [cytosol] => NAD [cytosol] + mql7 [cytosol] + 4 H+ [extracellularC]. NADH dehydrogenase (menaquinone-7 & 4 protons) (EC 1.6.5.3), no gene assigned.
- NADH [cytosol] + 3 H+ [cytosol] + Menaquinone 7 [cytosol] => NAD [cytosol] + mql7 [cytosol] + 2 H+ [extracellularC]. NADH dehydrogenase (Menaquinone 7 & 2 protons), no gene assigned.
- 2-Demethylmenaquinone 8 [boundary] <=> 2-Demethylmenaquinone 8 [cytosol]. t_2-Demethylmenaquinone 8, no gene assigned.
- NADH [cytosol] + 2-Demethylmenaquinone 8 [cytosol] + H+ [extracellularC] => NAD [cytosol] + 2-Demethylmenaquinol 8 [cytosol]. NADH dehydrogenase (demethylmenaquinone-8 & 3 protons) (periplasm) (EC 1.6.5.3), no gene assigned.
- NADH [cytosol] + 3.8 H+ [cytosol] + 2-Demethylmenaquinone 8 [cytosol] => NAD [cytosol] + 2-Demethylmenaquinol 8 [cytosol] + 2.8 H+ [extracellularC]. NADH dehydrogenase (demethylmenaquinone-8 & 2.8 protons) (EC 1.6.5.3), no gene assigned.
- Menaquinone 8 [boundary] <=> Menaquinone 8 [cytosol]. t_Menaquinone 8, no gene assigned.
- NADH [cytosol] + 4 H+ [cytosol] + Menaquinone 8 [cytosol] => NAD [cytosol] + Menaquinol 8 [cytosol] + 3 H+ [extracellularC]. NADH dehydrogenase (menaquinone-8 & 3 protons) (periplasm) (EC 1.6.5.3), no gene assigned.
- NADH [cytosol] + 3 H+ [cytosol] + Menaquinone 8 [cytosol] => NAD [cytosol] + Menaquinol 8 [cytosol] + 2 H+ [extracellularC]. NADH dehydrogenase (menaquinone-8 & 2 protons) (EC 1.6.5.3), no gene assigned.
- Ubiquinone-8 [boundary] <=> Ubiquinone-8 [cytosol]. t_Ubiquinone-8, no gene assigned.
- 2-Oxobutyrate [boundary] <=> 2-Oxobutyrate [cytosol]. t_2-Oxobutyrate, no gene assigned.
- 3MOP [boundary] <=> 3MOP [cytosol]. t_3MOP, no gene assigned.
- Neu5Ac [boundary] <=> Neu5Ac [cytosol]. t_Neu5Ac, no gene assigned.
- Glycerol-3-phosphate [boundary] <=> Glycerol-3-phosphate [cytosol]. t_Glycerol-3-phosphate, no gene assigned.
- H+ [boundary] <=> H+ [cytosol]. t_H+, no gene assigned.
- Nicotinamide ribonucleotide [boundary] <=> Nicotinamide ribonucleotide [cytosol]. t_Nicotinamide ribonucleotide, no gene assigned.
- PAN [boundary] <=> PAN [cytosol]. t_PAN, no gene assigned.
- Pyridoxal phosphate [boundary] <=> Pyridoxal phosphate [cytosol]. t_Pyridoxal phosphate, no gene assigned.
- Zn2+ [boundary] <=> Zn2+ [cytosol]. t_Zn2+, no gene assigned.
- 1,2-Diacyl-sn-glycerol dioctadecanoyl [boundary] <=> 1,2-Diacyl-sn-glycerol dioctadecanoyl [cytosol]. t_1,2-Diacyl-sn-glycerol dioctadecanoyl, no gene assigned.
- meso-2,6-Diaminopimelate [boundary] <=> meso-2,6-Diaminopimelate [cytosol]. t_meso-2,6-Diaminopimelate, no gene assigned.
- L-Serine [boundary] <=> L-Serine [cytosol]. t_L-Serine, no gene assigned.
- D-Fructose [boundary] <=> D-Fructose [cytosol]. t_D-Fructose, no gene assigned.
- D-Mannose [boundary] <=> D-Mannose [cytosol]. t_D-Mannose, no gene assigned.
- Oxalate [boundary] <=> Oxalate [cytosol]. t_Oxalate, no gene assigned.
- beta D-Galactose [boundary] <=> beta D-Galactose [cytosol]. t_beta D-Galactose, no gene assigned.
- L-Fucose [boundary] <=> L-Fucose [cytosol]. t_L-Fucose, no gene assigned.
- Starch [boundary] <=> Starch [cytosol]. t_Starch, no gene assigned.
- octanoate [boundary] <=> octanoate [cytosol]. t_octanoate, no gene assigned.
- Melibiose [boundary] <=> Melibiose [cytosol]. t_Melibiose, no gene assigned.
- Amylose [boundary] <=> Amylose [cytosol]. t_Amylose, no gene assigned.
- Melitose [boundary] <=> Melitose [cytosol]. t_Raffinose_Melitose, no gene assigned.
- Isovaleric acid [boundary] <=> Isovaleric acid [cytosol]. t_Isovaleric_acid, no gene assigned.
- H2O2 [boundary] <=> H2O2 [cytosol]. t_H2O2, no gene assigned.
- NO [boundary] <=> NO [cytosol]. t_Nitric_oxide, no gene assigned.
- NADH [cytosol] + 4 H+ [cytosol] + Ubiquinone-8 [cytosol] => NAD [cytosol] + Ubiquinol-8 [cytosol] + 3 H+ [extracellularC]. NADH dehydrogenase (ubiquinone-8 & 3 protons) (periplasm) (EC 1.6.5.3), no gene assigned.
- QH2 [cytosol] => Q [cytosol] + 2 H+ [extracellularC]. NADH:ubiquinone oxidoreductase (EC 1.6.5.3, 1.6.99.3), no gene assigned.
- NADH [cytosol] + 5 H+ [cytosol] + Ubiquinone-8 [cytosol] => NAD [cytosol] + Ubiquinol-8 [cytosol] + 4 H+ [extracellularC]. NADH dehydrogenase (ubiquinone-8 & 4 protons) (EC 1.6.5.3), no gene assigned.
- NADH [cytosol] + 5 H+ [cytosol] + methylmenaquinone 7 [cytosol] => NAD [cytosol] + methymenaquinol 7 [cytosol] + 4 H+ [extracellularC]. NADH dehydrogenase (methylmenaquinone-7 & 4 protons) (EC 1.6.5.3), no gene assigned.
- NADH [cytosol] + 4.5 H+ [cytosol] + Ubiquinone-8 [cytosol] => NAD [cytosol] + Ubiquinol-8 [cytosol] + 3.5 H+ [extracellularC]. NADH dehydrogenase (ubiquinone-8 & 3.5 protons) (EC 1.6.5.3), no gene assigned.
- Sulfite [boundary] <=> Sulfite [cytosol]. t_Sulfite, no gene assigned.
- N2 [boundary] <=> N2 [cytosol]. t_Nitrogen, no gene assigned.